Nucleotides and nucleic acids in an organism or community that the file does not name
Subsystem of YT_bin_21_pep (JianfengLiu1/Biohydrogen_GEMs_iMeta), a genome-scale metabolic model of an organism or community that the file does not name. It holds 3 reactions and 3 genes.
The model file names no subsystems; reactions are grouped by the subsystem or pathway that their identifiers have in BiGG, VMH, KEGG or MetaCyc, so a group may be only a fragment of its pathway.

- ATP + Deoxycytidine -> ADP + DCMP + H+ in the cytosol. Deoxycytidine kinase (EC 2.7.1.145, 2.7.1.213, 2.7.1.74), encoded by YT_bin_21_GM000261 or YT_bin_21_GM000694.
- DATP + NAD+ -> DADP + H+ + NADP+ in the cytosol. NAD kinase  dATP (EC 2.7.1.23), no gene assigned.
- ATP + N2-Formyl-N1-(5-phospho-D-ribosyl)glycinamide + L-Glutamine + H2O -> ADP + 2-(Formamido)-N1-(5-phospho-D-ribosyl)acetamidine + L-Glutamate + 2 H+ + Phosphate in the cytosol. Phosphoribosylformylglycinamidine synthase (EC 6.3.5.3), encoded by YT_bin_21_GM000375.